Nucleotide sugar metabolism in Streptococcus mutans TCI 219
Subsystem of AGORA2 Streptococcus mutans TCI 219, a genome-scale metabolic model of Streptococcus mutans TCI 219, version 2.01. It holds 4 reactions and 8 genes.

- CDP-3,6-dideoxy-D-glucose <-> CDP-3,6-dideoxy-D-mannose in the cytosol. CDP-3,6-dideoxy-D-glucose 2-epimerase, encoded by KA5_RS0106130 or WP_019317000.1.
- dTTP + D-Glucose 1-phosphate + H+ -> dTDP-glucose(2-) + Diphosphate in the cytosol. Glucose-1-Phosphate Thymidylyltransferase (EC 2.7.7.24), encoded by KA5_RS0106220 or rfbA [WP_002263084.1].
- dTDP-glucose(2-) -> dTDP-4-dehydro-6-deoxy-alpha-D-glucose(2-) + H2O in the cytosol. DTDPglucose 4, 6-Dehydratase (EC 4.2.1.46), encoded by WP_002273831.1 or KA5_RS0106210.
- ATP + alpha-D-Ribose 5-phosphate <-> ADP + H+ + D-Ribose 1,5-bisphosphate in the cytosol. ATP:D-ribose-5-phosphate 1-phosphotransferase, encoded by WP_002262254.1 or KA5_RS0104770.

Genes: KA5_RS0106130, WP_019317000.1, KA5_RS0106220, rfbA, WP_002262254.1, KA5_RS0104770, WP_002273831.1, KA5_RS0106210